One subsystem of SR_BR_Cellulose (itsamit/BovineGut), a genome-scale metabolic model of an organism or community that the file does not name: 3 reactions and 7 genes.
The model file names no subsystems; reactions are grouped by the subsystem or pathway that their identifiers have in BiGG, VMH, KEGG or MetaCyc, so a group may be only a fragment of its pathway.

1. CMP N acetylneuraminate alpha N acetylneuraminyl 2 3 beta D galactoside alpha 2 8 N acetylneuraminyltransferase, EC 2.4.99.8
   GM3 + CMP-N-acetylneuraminate <=> GD3 + CMP + H+  (c0sr)
   Genes: fig|6666666.1104745.peg.521

2. D Galactosyl N acetyl D galactosaminyl N acetylneuraminyl D galactosyl D glucosylceramide galactohydrolase, EC 3.2.1.23
   H2O + GM1 <=> Galactose + GM2  (c0sr)
   Genes: fig|6666666.1104745.peg.925 or fig|6666666.1104745.peg.144

3. D Galactosyl N acetyl D galactosaminyl N acetylneuraminyl D galactosyl D glucosylceramide galactohydrolase, EC 3.2.1.23
   H2O + GM1 <=> Galactose + GM2  (c0br)
   Genes: fig|6666666.1104739.peg.1291 or fig|6666666.1104739.peg.1735 or fig|6666666.1104739.peg.1436 or fig|6666666.1104739.peg.1930

Genes: fig|6666666.1104745.peg.521, fig|6666666.1104745.peg.925, fig|6666666.1104745.peg.144, fig|6666666.1104739.peg.1291, fig|6666666.1104739.peg.1735, fig|6666666.1104739.peg.1436, fig|6666666.1104739.peg.1930

Subsystem: Glycosphingolipid biosynthesis - ganglio series